Gut microbiome atlas model msp_0677c: Benzoate degradation
Organism: Slackia exigua (metagenomic species pangenome msp_0677c)
5 reactions.
The model file names no subsystems; reactions are grouped by the subsystem or pathway that their identifiers have in BiGG, VMH, KEGG or MetaCyc, so a group may be only a fragment of its pathway.

reaction | equation | compartment | EC | gene rule | PMID
4-hydroxybenzoate,NADPH:oxygen oxidoreductase (1-hydroxylating, | NADPH + O2 + 2 H+ + 4-Hydroxybenzoate → H2O + NADP + CO2 + Quinol | cytosol | 1.14.13.64 | - | -
(S)-3-Hydroxybutanoyl-CoA:NADP+ oxidoreductase | NADPH + H+ + Acetoacetyl-CoA → NADP + (S)-3-Hydroxybutyryl-CoA | cytosol | 1.1.1.157 | - | -
Glutaconyl-1-CoA carboxy-lyase | H+ + Glutaconyl-1-CoA → CO2 + Crotonyl-CoA | cytosol | 4.1.1.70 | - | -
4-Carboxymuconolactone carboxy-lyase | H+ + 4-Carboxymuconolactone ⇌ CO2 + 3-oxoadipate-enol-lactone | cytosol | 4.1.1.44 | - | -
4-Carboxymethylbut-3-en-4-olide enol-lactonohydrolase | H2O + 3-oxoadipate-enol-lactone → H+ + 3-Oxoadipate | cytosol | 3.1.1.24 | - | -